AGORA2 Helicobacter pylori Hp A 6: Pyrimidine synthesis
Organism: Helicobacter pylori Hp A 6
9 reactions and 11 genes.
Reactions are grouped by the subsystem they have in other AGORA2 strains.

1. Carbamoyl-Phosphate Synthase (Glutamine-Hydrolysing) (CBPS), EC 6.3.5.5
   2 ATP + L-glutamine + Water + Bicarbonate → 2 ADP + Carbamoyl phosphate + L-glutamate + 2 proton + hydrogenphosphate  (cytoplasm)
   Genes: 992052.3.1319_4.peg or 992052.3.964_1.peg

2. aspartate carbamoyltransferase (ASPCT), EC 2.1.3.2
   L-aspartate + Carbamoyl phosphate → N-Carbamoyl-L-aspartate + proton + hydrogenphosphate  (cytoplasm)
   Genes: 992052.3.1163_5.peg

3. Dihydroorotase (DHORTS), EC 3.5.2.3
   (S)-dihydroorotate + Water ⇌ N-Carbamoyl-L-aspartate + proton  (cytoplasm)
   Genes: 992052.3.619_6.peg

4. CTP Synthase (Glutamine) (CTPS2), EC 6.3.4.2
   ATP + L-glutamine + Water + UTP → ADP + CTP + L-glutamate + 2 proton + hydrogenphosphate  (cytoplasm)
   Genes: 992052.3.408_19.peg

5. dihydoorotic acid dehydrogenase (quinone8) (DHORD2), EC 1.3.5.2
   (S)-dihydroorotate + Ubiquinone-8 → Orotate + Ubiquinol-8  (cytoplasm)
   Genes: 992052.3.1091_7.peg

6. Orotidine-5-phosphate pyrophosphate phosphoribosyltransferase (OROTPT), EC 2.4.2.10
   Orotate + 5-Phospho-alpha-D-ribose 1-diphosphate → Orotidine 5-phosphate + Diphosphate  (cytoplasm)
   Genes: 992052.3.1342_13.peg

7. Orotidine-5-Phosphate Decarboxylase (OMPDC), EC 4.1.1.23
   proton + Orotidine 5-phosphate → Carbon dioxide + UMP  (cytoplasm)
   Genes: 992052.3.64_14.peg

8. dihydroorotic acid (menaquinone-8) (DHORD5), EC 1.3.5.2
   (S)-dihydroorotate + Menaquinone 8 → Menaquinol 8 + Orotate  (cytoplasm)
   Genes: 992052.3.1091_7.peg

9. yUMP synthetase (YUMPS), EC 4.2.1.70
   alpha-D-Ribose 5-phosphate + uracil ⇌ Water + Pseudouridine 5-phosphate  (cytoplasm)
   Genes: (DV51_RS04490 and unknown genes and DV51_RS09755 and unknown gene and DV51_RS06185 and unknown gene)

Genes: 992052.3.1163_5.peg, 992052.3.1319_4.peg, 992052.3.964_1.peg, 992052.3.408_19.peg, 992052.3.1091_7.peg, 992052.3.619_6.peg, 992052.3.64_14.peg, 992052.3.1342_13.peg, DV51_RS04490, DV51_RS09755, DV51_RS06185